One subsystem of ecMouseGEM_batch (ecModels, model), a genome-scale metabolic model of an organism that the file does not name: 1328 reactions and 106 genes (part 3 of 5).

536. (No10)
   6.1728e-07 prot_P58137 + pmet_MA-R01069 → 10,11-epoxy-(4Z,7Z)-hexadecadienoic acid + acetyl-CoA + AMP + 2 H+ + H2O2 + NADH + PPi  (cytosol)
   Genes: Acot8

537. (No11)
   8.0051e-05 prot_Q9R0H0 + pmet_MA-R01069 → 10,11-epoxy-(4Z,7Z)-hexadecadienoic acid + acetyl-CoA + AMP + 2 H+ + H2O2 + NADH + PPi  (cytosol)
   Genes: Acox1

538. (No12)
   8.0051e-05 prot_Q9EPL9 + pmet_MA-R01069 → 10,11-epoxy-(4Z,7Z)-hexadecadienoic acid + acetyl-CoA + AMP + 2 H+ + H2O2 + NADH + PPi  (cytosol)
   Genes: Acox3

539. (No13)
   4.6296e-05 prot_Q8VCW8 + pmet_MA-R01069 → 10,11-epoxy-(4Z,7Z)-hexadecadienoic acid + acetyl-CoA + AMP + 2 H+ + H2O2 + NADH + PPi  (cytosol)
   Genes: Acsf2

540. (No14)
   4.6296e-05 prot_Q3URE1 + pmet_MA-R01069 → 10,11-epoxy-(4Z,7Z)-hexadecadienoic acid + acetyl-CoA + AMP + 2 H+ + H2O2 + NADH + PPi  (cytosol)
   Genes: Acsf3

541. (No15)
   4.5612e-06 prot_O09174 + pmet_MA-R01069 → 10,11-epoxy-(4Z,7Z)-hexadecadienoic acid + acetyl-CoA + AMP + 2 H+ + H2O2 + NADH + PPi  (cytosol)
   Genes: Amacr

542. (No16)
   6.1728e-07 prot_Q91X34 + pmet_MA-R01069 → 10,11-epoxy-(4Z,7Z)-hexadecadienoic acid + acetyl-CoA + AMP + 2 H+ + H2O2 + NADH + PPi  (cytosol)
   Genes: Baat

543. (No17)
   4.9017e-08 prot_Q8BH95 + pmet_MA-R01069 → 10,11-epoxy-(4Z,7Z)-hexadecadienoic acid + acetyl-CoA + AMP + 2 H+ + H2O2 + NADH + PPi  (cytosol)
   Genes: Echs1

544. (No18)
   1.5288e-07 prot_Q61425 + pmet_MA-R01069 → 10,11-epoxy-(4Z,7Z)-hexadecadienoic acid + acetyl-CoA + AMP + 2 H+ + H2O2 + NADH + PPi  (cytosol)
   Genes: Hadh

545. (No19)
   4.9017e-08 prot_Q8BMS1 + pmet_MA-R01069 → 10,11-epoxy-(4Z,7Z)-hexadecadienoic acid + acetyl-CoA + AMP + 2 H+ + H2O2 + NADH + PPi  (cytosol)
   Genes: Hadha

546. (No20)
   1.8769e-05 prot_Q99JY0 + pmet_MA-R01069 → 10,11-epoxy-(4Z,7Z)-hexadecadienoic acid + acetyl-CoA + AMP + 2 H+ + H2O2 + NADH + PPi  (cytosol)
   Genes: Hadhb

547. (No21)
   1.5288e-07 prot_O08756 + pmet_MA-R01069 → 10,11-epoxy-(4Z,7Z)-hexadecadienoic acid + acetyl-CoA + AMP + 2 H+ + H2O2 + NADH + PPi  (cytosol)
   Genes: Hsd17b10

548. (No22)
   1.4172e-06 prot_P51660 + pmet_MA-R01069 → 10,11-epoxy-(4Z,7Z)-hexadecadienoic acid + acetyl-CoA + AMP + 2 H+ + H2O2 + NADH + PPi  (cytosol)
   Genes: Hsd17b4

549. (No23)
   4.6296e-05 prot_Q60714 + pmet_MA-R01069 → 10,11-epoxy-(4Z,7Z)-hexadecadienoic acid + acetyl-CoA + AMP + 2 H+ + H2O2 + NADH + PPi  (cytosol)
   Genes: Slc27a1

550. (No24)
   4.6296e-05 prot_O35488 + pmet_MA-R01069 → 10,11-epoxy-(4Z,7Z)-hexadecadienoic acid + acetyl-CoA + AMP + 2 H+ + H2O2 + NADH + PPi  (cytosol)
   Genes: Slc27a2

551. (No25)
   4.6296e-05 prot_O88561 + pmet_MA-R01069 → 10,11-epoxy-(4Z,7Z)-hexadecadienoic acid + acetyl-CoA + AMP + 2 H+ + H2O2 + NADH + PPi  (cytosol)
   Genes: Slc27a3

552. (No26)
   4.6296e-05 prot_Q91VE0 + pmet_MA-R01069 → 10,11-epoxy-(4Z,7Z)-hexadecadienoic acid + acetyl-CoA + AMP + 2 H+ + H2O2 + NADH + PPi  (cytosol)
   Genes: Slc27a4

553. (No2)
   1.8769e-05 prot_Q921H8 + pmet_MA-R01068 → 12,13-epoxy-(6Z,9Z)-octadecadienoic acid + acetyl-CoA + AMP + H2O2 + NADH + PPi  (cytosol)
   Genes: Acaa1a

554. (No3)
   1.8769e-05 prot_Q8VCH0 + pmet_MA-R01068 → 12,13-epoxy-(6Z,9Z)-octadecadienoic acid + acetyl-CoA + AMP + H2O2 + NADH + PPi  (cytosol)
   Genes: Acaa1b

555. (No4)
   6.1728e-07 prot_Q8BWT1 + pmet_MA-R01068 → 12,13-epoxy-(6Z,9Z)-octadecadienoic acid + acetyl-CoA + AMP + H2O2 + NADH + PPi  (cytosol)
   Genes: Acaa2

556. (No5)
   6.1728e-07 prot_O55137 + pmet_MA-R01068 → 12,13-epoxy-(6Z,9Z)-octadecadienoic acid + acetyl-CoA + AMP + H2O2 + NADH + PPi  (cytosol)
   Genes: Acot1

557. (No6)
   6.1728e-07 prot_Q9QYR9 + pmet_MA-R01068 → 12,13-epoxy-(6Z,9Z)-octadecadienoic acid + acetyl-CoA + AMP + H2O2 + NADH + PPi  (cytosol)
   Genes: Acot2

558. (No7)
   6.1728e-07 prot_Q9QYR7 + pmet_MA-R01068 → 12,13-epoxy-(6Z,9Z)-octadecadienoic acid + acetyl-CoA + AMP + H2O2 + NADH + PPi  (cytosol)
   Genes: Acot3

559. (No8)
   6.1728e-07 prot_Q8BWN8 + pmet_MA-R01068 → 12,13-epoxy-(6Z,9Z)-octadecadienoic acid + acetyl-CoA + AMP + H2O2 + NADH + PPi  (cytosol)
   Genes: Acot4

560. (No9)
   6.1728e-07 prot_Q91V12 + pmet_MA-R01068 → 12,13-epoxy-(6Z,9Z)-octadecadienoic acid + acetyl-CoA + AMP + H2O2 + NADH + PPi  (cytosol)
   Genes: Acot7

561. (No10)
   6.1728e-07 prot_P58137 + pmet_MA-R01068 → 12,13-epoxy-(6Z,9Z)-octadecadienoic acid + acetyl-CoA + AMP + H2O2 + NADH + PPi  (cytosol)
   Genes: Acot8

562. (No11)
   8.0051e-05 prot_Q9R0H0 + pmet_MA-R01068 → 12,13-epoxy-(6Z,9Z)-octadecadienoic acid + acetyl-CoA + AMP + H2O2 + NADH + PPi  (cytosol)
   Genes: Acox1

563. (No12)
   8.0051e-05 prot_Q9EPL9 + pmet_MA-R01068 → 12,13-epoxy-(6Z,9Z)-octadecadienoic acid + acetyl-CoA + AMP + H2O2 + NADH + PPi  (cytosol)
   Genes: Acox3

564. (No13)
   4.6296e-05 prot_Q8VCW8 + pmet_MA-R01068 → 12,13-epoxy-(6Z,9Z)-octadecadienoic acid + acetyl-CoA + AMP + H2O2 + NADH + PPi  (cytosol)
   Genes: Acsf2

565. (No14)
   4.6296e-05 prot_Q3URE1 + pmet_MA-R01068 → 12,13-epoxy-(6Z,9Z)-octadecadienoic acid + acetyl-CoA + AMP + H2O2 + NADH + PPi  (cytosol)
   Genes: Acsf3

566. (No15)
   4.5612e-06 prot_O09174 + pmet_MA-R01068 → 12,13-epoxy-(6Z,9Z)-octadecadienoic acid + acetyl-CoA + AMP + H2O2 + NADH + PPi  (cytosol)
   Genes: Amacr

567. (No16)
   6.1728e-07 prot_Q91X34 + pmet_MA-R01068 → 12,13-epoxy-(6Z,9Z)-octadecadienoic acid + acetyl-CoA + AMP + H2O2 + NADH + PPi  (cytosol)
   Genes: Baat

568. (No17)
   4.9017e-08 prot_Q8BH95 + pmet_MA-R01068 → 12,13-epoxy-(6Z,9Z)-octadecadienoic acid + acetyl-CoA + AMP + H2O2 + NADH + PPi  (cytosol)
   Genes: Echs1

569. (No18)
   1.5288e-07 prot_Q61425 + pmet_MA-R01068 → 12,13-epoxy-(6Z,9Z)-octadecadienoic acid + acetyl-CoA + AMP + H2O2 + NADH + PPi  (cytosol)
   Genes: Hadh

570. (No19)
   4.9017e-08 prot_Q8BMS1 + pmet_MA-R01068 → 12,13-epoxy-(6Z,9Z)-octadecadienoic acid + acetyl-CoA + AMP + H2O2 + NADH + PPi  (cytosol)
   Genes: Hadha

571. (No20)
   1.8769e-05 prot_Q99JY0 + pmet_MA-R01068 → 12,13-epoxy-(6Z,9Z)-octadecadienoic acid + acetyl-CoA + AMP + H2O2 + NADH + PPi  (cytosol)
   Genes: Hadhb

572. (No21)
   1.5288e-07 prot_O08756 + pmet_MA-R01068 → 12,13-epoxy-(6Z,9Z)-octadecadienoic acid + acetyl-CoA + AMP + H2O2 + NADH + PPi  (cytosol)
   Genes: Hsd17b10

573. (No22)
   1.4172e-06 prot_P51660 + pmet_MA-R01068 → 12,13-epoxy-(6Z,9Z)-octadecadienoic acid + acetyl-CoA + AMP + H2O2 + NADH + PPi  (cytosol)
   Genes: Hsd17b4

574. (No23)
   4.6296e-05 prot_Q60714 + pmet_MA-R01068 → 12,13-epoxy-(6Z,9Z)-octadecadienoic acid + acetyl-CoA + AMP + H2O2 + NADH + PPi  (cytosol)
   Genes: Slc27a1

575. (No24)
   4.6296e-05 prot_O35488 + pmet_MA-R01068 → 12,13-epoxy-(6Z,9Z)-octadecadienoic acid + acetyl-CoA + AMP + H2O2 + NADH + PPi  (cytosol)
   Genes: Slc27a2

576. (No25)
   4.6296e-05 prot_O88561 + pmet_MA-R01068 → 12,13-epoxy-(6Z,9Z)-octadecadienoic acid + acetyl-CoA + AMP + H2O2 + NADH + PPi  (cytosol)
   Genes: Slc27a3

577. (No26)
   4.6296e-05 prot_Q91VE0 + pmet_MA-R01068 → 12,13-epoxy-(6Z,9Z)-octadecadienoic acid + acetyl-CoA + AMP + H2O2 + NADH + PPi  (cytosol)
   Genes: Slc27a4

578. (No2)
   0.00010808 prot_P00184 + pmet_MA-R00954 → 14,15-EET + H2O + NADP+  (cytosol)
   Genes: Cyp1a1

579. (No3)
   0.00010808 prot_P00186 + pmet_MA-R00954 → 14,15-EET + H2O + NADP+  (cytosol)
   Genes: Cyp1a2

580. (No4)
   0.00010808 prot_Q64429 + pmet_MA-R00954 → 14,15-EET + H2O + NADP+  (cytosol)
   Genes: Cyp1b1

581. (No5)
   0.00010808 prot_P15392 + pmet_MA-R00954 → 14,15-EET + H2O + NADP+  (cytosol)
   Genes: Cyp2a4

582. (No6)
   0.00010808 prot_O55071 + pmet_MA-R00954 → 14,15-EET + H2O + NADP+  (cytosol)
   Genes: Cyp2b19

583. (No7)
   0.00010808 prot_P12790 + pmet_MA-R00954 → 14,15-EET + H2O + NADP+  (cytosol)
   Genes: Cyp2b9

584. (No8)
   0.00010808 prot_Q64458 + pmet_MA-R00954 → 14,15-EET + H2O + NADP+  (cytosol)
   Genes: Cyp2c29

585. (No9)
   0.00010808 prot_P56655 + pmet_MA-R00954 → 14,15-EET + H2O + NADP+  (cytosol)
   Genes: Cyp2c38

586. (No10)
   0.00010808 prot_P56656 + pmet_MA-R00954 → 14,15-EET + H2O + NADP+  (cytosol)
   Genes: Cyp2c39

587. (No11)
   0.00010808 prot_Q9D816 + pmet_MA-R00954 → 14,15-EET + H2O + NADP+  (cytosol)
   Genes: Cyp2c55

588. (No12)
   1.177e-05 prot_Q05421 + pmet_MA-R00954 → 14,15-EET + H2O + NADP+  (cytosol)

589. (No13)
   0.00010808 prot_P33267 + pmet_MA-R00954 → 14,15-EET + H2O + NADP+  (cytosol)

590. (No14)
   0.00010808 prot_O54750 + pmet_MA-R00954 → 14,15-EET + H2O + NADP+  (cytosol)

591. (No15)
   4.6764e-06 prot_Q9DBX6 + pmet_MA-R00954 → 14,15-EET + H2O + NADP+  (cytosol)
   Genes: Cyp2e1

592. (No16)
   0.00010808 prot_Q9CX98 + pmet_MA-R00954 → 14,15-EET + H2O + NADP+  (cytosol)
   Genes: Cyp2f2

593. (No17)
   0.00010808 prot_Q64464 + pmet_MA-R00954 → 14,15-EET + H2O + NADP+  (cytosol)
   Genes: Cyp2j6

594. (No18)
   0.00010808 prot_O09158 + pmet_MA-R00954 → 14,15-EET + H2O + NADP+  (cytosol)

595. (No19)
   0.00010808 prot_Q64462 + pmet_MA-R00954 → 14,15-EET + H2O + NADP+  (cytosol)
   Genes: Cyp2s1

596. (No20)
   0.00010808 prot_Q9EP75 + pmet_MA-R00954 → 14,15-EET + H2O + NADP+  (cytosol)
   Genes: Cyp2u1

597. (No21)
   0.00010808 prot_Q6A152 + pmet_MA-R00954 → 14,15-EET + H2O + NADP+  (cytosol)
   Genes: Cyp3a13

598. (arm)
   arachidonate + FADH2 + O2 → pmet_MA-R00955  (cytosol)
   Genes: Cyp19a1 or Cyp1a1 or Cyp1a2 or Cyp1b1 or Cyp2a4 or Cyp2b13 or Cyp2b19 or Cyp2b9 or Cyp2c29 or Cyp2c38 or Cyp2c39 or Cyp2c55 or Cyp2c65 or Cyp2c66 or Cyp2d22 or Cyp2e1 or Cyp2f2 or Cyp2j6 or Cyp2j9 or Cyp2s1 or Cyp2u1 or Cyp3a13 or Cyp3a25 or Cyp3a57 or Cyp3a59 or Cyp4b1 or Cyp4f14 or Cyp4x1

599. (No1)
   2.1701e-06 prot_P28649 + pmet_MA-R00955 → 14,15-EET + FAD + H2O  (cytosol)
   Genes: Cyp19a1

600. (No2)
   2.9551e-10 prot_P00184 + pmet_MA-R00955 → 14,15-EET + FAD + H2O  (cytosol)
   Genes: Cyp1a1

601. (No3)
   2.9551e-10 prot_P00186 + pmet_MA-R00955 → 14,15-EET + FAD + H2O  (cytosol)
   Genes: Cyp1a2

602. (No4)
   2.9551e-10 prot_Q64429 + pmet_MA-R00955 → 14,15-EET + FAD + H2O  (cytosol)
   Genes: Cyp1b1

603. (No5)
   2.1701e-06 prot_P15392 + pmet_MA-R00955 → 14,15-EET + FAD + H2O  (cytosol)
   Genes: Cyp2a4

604. (No6)
   2.1701e-06 prot_O55071 + pmet_MA-R00955 → 14,15-EET + FAD + H2O  (cytosol)
   Genes: Cyp2b19

605. (No7)
   2.1701e-06 prot_P12790 + pmet_MA-R00955 → 14,15-EET + FAD + H2O  (cytosol)
   Genes: Cyp2b9

606. (No8)
   2.1701e-06 prot_Q64458 + pmet_MA-R00955 → 14,15-EET + FAD + H2O  (cytosol)
   Genes: Cyp2c29

607. (No9)
   2.1701e-06 prot_P56655 + pmet_MA-R00955 → 14,15-EET + FAD + H2O  (cytosol)
   Genes: Cyp2c38

608. (No10)
   2.1701e-06 prot_P56656 + pmet_MA-R00955 → 14,15-EET + FAD + H2O  (cytosol)
   Genes: Cyp2c39

609. (No11)
   2.1701e-06 prot_Q9D816 + pmet_MA-R00955 → 14,15-EET + FAD + H2O  (cytosol)
   Genes: Cyp2c55

610. (No12)
   2.9394e-05 prot_Q05421 + pmet_MA-R00955 → 14,15-EET + FAD + H2O  (cytosol)

611. (No13)
   2.1701e-06 prot_P33267 + pmet_MA-R00955 → 14,15-EET + FAD + H2O  (cytosol)

612. (No14)
   2.1701e-06 prot_O54750 + pmet_MA-R00955 → 14,15-EET + FAD + H2O  (cytosol)

613. (No15)
   2.1701e-06 prot_Q9DBX6 + pmet_MA-R00955 → 14,15-EET + FAD + H2O  (cytosol)
   Genes: Cyp2e1

614. (No16)
   2.1701e-06 prot_Q9CX98 + pmet_MA-R00955 → 14,15-EET + FAD + H2O  (cytosol)
   Genes: Cyp2f2

615. (No17)
   2.1701e-06 prot_Q64464 + pmet_MA-R00955 → 14,15-EET + FAD + H2O  (cytosol)
   Genes: Cyp2j6

616. (No18)
   2.1701e-06 prot_O09158 + pmet_MA-R00955 → 14,15-EET + FAD + H2O  (cytosol)

617. (No19)
   2.1701e-06 prot_Q64462 + pmet_MA-R00955 → 14,15-EET + FAD + H2O  (cytosol)
   Genes: Cyp2s1

618. (No20)
   2.1701e-06 prot_Q9EP75 + pmet_MA-R00955 → 14,15-EET + FAD + H2O  (cytosol)
   Genes: Cyp2u1

619. (No21)
   2.1701e-06 prot_Q6A152 + pmet_MA-R00955 → 14,15-EET + FAD + H2O  (cytosol)
   Genes: Cyp3a13

620. (arm)
   arachidonate + FADH2 + O2 → pmet_MA-R00956  (endoplasmic reticulum)
   Genes: Cyp19a1 or Cyp1a1 or Cyp1a2 or Cyp1b1 or Cyp2a4 or Cyp2b13 or Cyp2b19 or Cyp2b9 or Cyp2c29 or Cyp2c38 or Cyp2c39 or Cyp2c55 or Cyp2c65 or Cyp2c66 or Cyp2d22 or Cyp2e1 or Cyp2f2 or Cyp2j6 or Cyp2j9 or Cyp2s1 or Cyp2u1 or Cyp3a13 or Cyp3a25 or Cyp3a57 or Cyp3a59 or Cyp4b1 or Cyp4f14 or Cyp4x1

621. (No1)
   2.1701e-06 prot_P28649 [cytosol] + pmet_MA-R00956 [endoplasmic reticulum] → 14,15-EET [endoplasmic reticulum] + FAD [endoplasmic reticulum] + H2O [endoplasmic reticulum]
   Genes: Cyp19a1

622. (No2)
   2.9551e-10 prot_P00184 [cytosol] + pmet_MA-R00956 [endoplasmic reticulum] → 14,15-EET [endoplasmic reticulum] + FAD [endoplasmic reticulum] + H2O [endoplasmic reticulum]
   Genes: Cyp1a1

623. (No3)
   2.9551e-10 prot_P00186 [cytosol] + pmet_MA-R00956 [endoplasmic reticulum] → 14,15-EET [endoplasmic reticulum] + FAD [endoplasmic reticulum] + H2O [endoplasmic reticulum]
   Genes: Cyp1a2

624. (No4)
   2.9551e-10 prot_Q64429 [cytosol] + pmet_MA-R00956 [endoplasmic reticulum] → 14,15-EET [endoplasmic reticulum] + FAD [endoplasmic reticulum] + H2O [endoplasmic reticulum]
   Genes: Cyp1b1

625. (No5)
   2.1701e-06 prot_P15392 [cytosol] + pmet_MA-R00956 [endoplasmic reticulum] → 14,15-EET [endoplasmic reticulum] + FAD [endoplasmic reticulum] + H2O [endoplasmic reticulum]
   Genes: Cyp2a4

626. (No6)
   2.1701e-06 prot_O55071 [cytosol] + pmet_MA-R00956 [endoplasmic reticulum] → 14,15-EET [endoplasmic reticulum] + FAD [endoplasmic reticulum] + H2O [endoplasmic reticulum]
   Genes: Cyp2b19

627. (No7)
   2.1701e-06 prot_P12790 [cytosol] + pmet_MA-R00956 [endoplasmic reticulum] → 14,15-EET [endoplasmic reticulum] + FAD [endoplasmic reticulum] + H2O [endoplasmic reticulum]
   Genes: Cyp2b9

628. (No8)
   2.1701e-06 prot_Q64458 [cytosol] + pmet_MA-R00956 [endoplasmic reticulum] → 14,15-EET [endoplasmic reticulum] + FAD [endoplasmic reticulum] + H2O [endoplasmic reticulum]
   Genes: Cyp2c29

629. (No9)
   2.1701e-06 prot_P56655 [cytosol] + pmet_MA-R00956 [endoplasmic reticulum] → 14,15-EET [endoplasmic reticulum] + FAD [endoplasmic reticulum] + H2O [endoplasmic reticulum]
   Genes: Cyp2c38

630. (No10)
   2.1701e-06 prot_P56656 [cytosol] + pmet_MA-R00956 [endoplasmic reticulum] → 14,15-EET [endoplasmic reticulum] + FAD [endoplasmic reticulum] + H2O [endoplasmic reticulum]
   Genes: Cyp2c39

631. (No11)
   2.1701e-06 prot_Q9D816 [cytosol] + pmet_MA-R00956 [endoplasmic reticulum] → 14,15-EET [endoplasmic reticulum] + FAD [endoplasmic reticulum] + H2O [endoplasmic reticulum]
   Genes: Cyp2c55

632. (No12)
   2.9394e-05 prot_Q05421 [cytosol] + pmet_MA-R00956 [endoplasmic reticulum] → 14,15-EET [endoplasmic reticulum] + FAD [endoplasmic reticulum] + H2O [endoplasmic reticulum]

633. (No13)
   2.1701e-06 prot_P33267 [cytosol] + pmet_MA-R00956 [endoplasmic reticulum] → 14,15-EET [endoplasmic reticulum] + FAD [endoplasmic reticulum] + H2O [endoplasmic reticulum]

634. (No14)
   2.1701e-06 prot_O54750 [cytosol] + pmet_MA-R00956 [endoplasmic reticulum] → 14,15-EET [endoplasmic reticulum] + FAD [endoplasmic reticulum] + H2O [endoplasmic reticulum]

635. (No15)
   2.1701e-06 prot_Q9DBX6 [cytosol] + pmet_MA-R00956 [endoplasmic reticulum] → 14,15-EET [endoplasmic reticulum] + FAD [endoplasmic reticulum] + H2O [endoplasmic reticulum]
   Genes: Cyp2e1

636. (No16)
   2.1701e-06 prot_Q9CX98 [cytosol] + pmet_MA-R00956 [endoplasmic reticulum] → 14,15-EET [endoplasmic reticulum] + FAD [endoplasmic reticulum] + H2O [endoplasmic reticulum]
   Genes: Cyp2f2

637. (No17)
   2.1701e-06 prot_Q64464 [cytosol] + pmet_MA-R00956 [endoplasmic reticulum] → 14,15-EET [endoplasmic reticulum] + FAD [endoplasmic reticulum] + H2O [endoplasmic reticulum]
   Genes: Cyp2j6

638. (No18)
   2.1701e-06 prot_O09158 [cytosol] + pmet_MA-R00956 [endoplasmic reticulum] → 14,15-EET [endoplasmic reticulum] + FAD [endoplasmic reticulum] + H2O [endoplasmic reticulum]

639. (No19)
   2.1701e-06 prot_Q64462 [cytosol] + pmet_MA-R00956 [endoplasmic reticulum] → 14,15-EET [endoplasmic reticulum] + FAD [endoplasmic reticulum] + H2O [endoplasmic reticulum]
   Genes: Cyp2s1

640. (No20)
   2.1701e-06 prot_Q9EP75 [cytosol] + pmet_MA-R00956 [endoplasmic reticulum] → 14,15-EET [endoplasmic reticulum] + FAD [endoplasmic reticulum] + H2O [endoplasmic reticulum]
   Genes: Cyp2u1

641. (No21)
   2.1701e-06 prot_Q6A152 [cytosol] + pmet_MA-R00956 [endoplasmic reticulum] → 14,15-EET [endoplasmic reticulum] + FAD [endoplasmic reticulum] + H2O [endoplasmic reticulum]
   Genes: Cyp3a13

642. (No1)
   arachidonate + O2 + 6.0386e-06 prot_P48999 → 5(S)-HPETE  (cytosol)
   Genes: Alox5

643. (No1)
   5(S)-HPETE + 1.6534e-05 prot_P48999 → H2O + leukotriene A4  (cytosol)
   Genes: Alox5

644. (arm)
   5(S)-HPETE + 2 GSH → pmet_MA-R00960  (cytosol)
   Genes: Gpx1 or Gpx2 or Gpx3 or Gpx4 or Gpx5 or Gpx6 or Gpx7 or Gpx8 or Prdx6

645. (No1)
   1.3607e-06 prot_P11352 + pmet_MA-R00960 → 5(S)-HETE + GSSG + H2O  (cytosol)
   Genes: Gpx1

646. (No1)
   5(S)-HETE + 2 H+ + O2 + 2.0276e-05 prot_P39655 → H2O + leukotriene B4  (cytosol)
   Genes: Alox12

647. Leukotriene-B4 20-Monooxygenase, EC 1.14.13.30
   H+ + leukotriene B4 + NADPH + O2 → 5,12,20-TriHETE + H2O + NADP+  (cytosol)

648. Carbonyl Reductase (NADPH) (arm)
   leukotriene B4 + NADP+ → pmet_MA-R03886  (cytosol)
   Genes: Cbr1 or Cbr3

649. Carbonyl Reductase (NADPH) (No1)
   1.1292e-06 prot_P48758 + pmet_MA-R03886 → 5-oxo-12-HETE + H+ + NADPH  (cytosol)
   Genes: Cbr1

650. MA-R00979
   5-oxo-12-HETE → 5-oxo-6-trans-LTB4  (cytosol)

651. (reversible)
   5-oxo-6-trans-LTB4 → 5-oxo-12-HETE  (cytosol)

652. (reversible) (arm)
   5-oxo-12-HETE + H+ + NADPH → pmet_MA-R00980_REV  (cytosol)
   Genes: Cbr1 or Cbr3 or Dhrs4

653. (reversible) (No1)
   1.5518e-06 prot_P48758 + pmet_MA-R00980_REV → 5,12-DiHETE + NADP+  (cytosol)
   Genes: Cbr1

654. (arm)
   5,12-DiHETE + NADP+ → pmet_MA-R00980  (cytosol)
   Genes: Cbr1 or Cbr3 or Dhrs4

655. (No1)
   1.1292e-06 prot_P48758 + pmet_MA-R00980 → 5-oxo-12-HETE + H+ + NADPH  (cytosol)
   Genes: Cbr1

656. Carbonyl Reductase (NADPH) (reversible) (arm)
   5-oxo-12-HETE + H+ + NADPH → pmet_MA-R03886_REV  (cytosol)
   Genes: Cbr1 or Cbr3

657. Carbonyl Reductase (NADPH) (reversible) (No1)
   1.5518e-06 prot_P48758 + pmet_MA-R03886_REV → leukotriene B4 + NADP+  (cytosol)
   Genes: Cbr1

658. Carbonyl Reductase (NADPH) (reversible) (No2)
   1.5518e-06 prot_Q8K354 + pmet_MA-R03886_REV → leukotriene B4 + NADP+  (cytosol)
   Genes: Cbr3

659. (No2)
   1.1292e-06 prot_Q8K354 + pmet_MA-R00980 → 5-oxo-12-HETE + H+ + NADPH  (cytosol)
   Genes: Cbr3

660. (No3)
   1.1292e-06 prot_Q99LB2 + pmet_MA-R00980 → 5-oxo-12-HETE + H+ + NADPH  (cytosol)
   Genes: Dhrs4

661. (arm)
   5,12-DiHETE + H+ + NADPH + O2 → pmet_MA-R00981  (cytosol)
   Genes: Cyp4f14 or Cyp4f18 or Cyp4f39

662. (No1)
   0.00010808 prot_Q9EP75 + pmet_MA-R00981 → 5,12,20-TriHETE + H2O + NADP+  (cytosol)
   Genes: Cyp4f14

663. (No2)
   0.00010808 prot_Q99N16 + pmet_MA-R00981 → 5,12,20-TriHETE + H2O + NADP+  (cytosol)
   Genes: Cyp4f18

664. (reversible) (No2)
   1.5518e-06 prot_Q8K354 + pmet_MA-R00980_REV → 5,12-DiHETE + NADP+  (cytosol)
   Genes: Cbr3

665. (reversible) (No3)
   1.5518e-06 prot_Q99LB2 + pmet_MA-R00980_REV → 5,12-DiHETE + NADP+  (cytosol)
   Genes: Dhrs4

666. Carbonyl Reductase (NADPH) (No2)
   1.1292e-06 prot_Q8K354 + pmet_MA-R03886 → 5-oxo-12-HETE + H+ + NADPH  (cytosol)
   Genes: Cbr3

667. (arm)
   5(S)-HETE + H+ + NADPH + O2 → pmet_MA-R00969  (cytosol)
   Genes: Cyp4f14 or Cyp4f18 or Cyp4f39

668. (No1)
   0.00010808 prot_Q9EP75 + pmet_MA-R00969 → 20-hydroxy-5S-HETE + H2O + NADP+  (cytosol)
   Genes: Cyp4f14

669. (No2)
   0.00010808 prot_Q99N16 + pmet_MA-R00969 → 20-hydroxy-5S-HETE + H2O + NADP+  (cytosol)
   Genes: Cyp4f18

670. (No1)
   5(S)-HETE + 2 H+ + O2 + 2.0276e-05 prot_P48999 → 5,15-DiHETE + H2O  (cytosol)
   Genes: Alox5

671. (arm)
   5(S)-HETE + NADP+ → pmet_MA-R00973  (cytosol)
   Genes: Cbr1 or Cbr3 or Dhrs4

672. (No1)
   1.1292e-06 prot_P48758 + pmet_MA-R00973 → 5-oxo-ETE + H+ + NADPH  (cytosol)
   Genes: Cbr1

673. (No1)
   5-oxo-ETE + 2 H+ + O2 + 2.0276e-05 prot_P39655 → 5-oxo-12-HETE + H2O  (cytosol)
   Genes: Alox12

674. Arachidonate 12-Lipoxygenase (No1)
   2 5-oxo-ETE + O2 + 2.0276e-05 prot_P39655 → 2 5-oxo-12-HETE  (cytosol)
   Genes: Alox12

675. (reversible) (arm)
   5-oxo-ETE + H+ + NADPH → pmet_MA-R00973_REV  (cytosol)
   Genes: Cbr1 or Cbr3 or Dhrs4

676. (reversible) (No1)
   1.5518e-06 prot_P48758 + pmet_MA-R00973_REV → 5(S)-HETE + NADP+  (cytosol)
   Genes: Cbr1

677. (reversible) (No2)
   1.5518e-06 prot_Q8K354 + pmet_MA-R00973_REV → 5(S)-HETE + NADP+  (cytosol)
   Genes: Cbr3

678. (reversible) (No3)
   1.5518e-06 prot_Q99LB2 + pmet_MA-R00973_REV → 5(S)-HETE + NADP+  (cytosol)
   Genes: Dhrs4

679. (No2)
   1.1292e-06 prot_Q8K354 + pmet_MA-R00973 → 5-oxo-ETE + H+ + NADPH  (cytosol)
   Genes: Cbr3

680. (No3)
   1.1292e-06 prot_Q99LB2 + pmet_MA-R00973 → 5-oxo-ETE + H+ + NADPH  (cytosol)
   Genes: Dhrs4

681. (arm)
   15(S)-HETE + GSSG + H2O → pmet_MA-R00988  (cytosol)
   Genes: Gpx1 or Gpx2 or Gpx3 or Gpx4 or Gpx5 or Gpx6 or Gpx7 or Gpx8 or Prdx6

682. (No1)
   4.1459e-07 prot_P11352 + pmet_MA-R00988 → 15(S)-HPETE + 2 GSH  (cytosol)
   Genes: Gpx1

683. (arm)
   15(S)-HPETE → pmet_MA-R00991  (cytosol)
   Genes: Cyp19a1 or Cyp1a1 or Cyp1a2 or Cyp1b1 or Cyp2a4 or Cyp2b13 or Cyp2b19 or Cyp2b9 or Cyp2c29 or Cyp2c38 or Cyp2c39 or Cyp2c55 or Cyp2c65 or Cyp2c66 or Cyp2d22 or Cyp2e1 or Cyp2f2 or Cyp2j6 or Cyp2j9 or Cyp2s1 or Cyp2u1 or Cyp3a13 or Cyp3a25 or Cyp3a57 or Cyp3a59 or Cyp4b1 or Cyp4f14 or Cyp4x1

684. (No1)
   2.1701e-06 prot_P28649 + pmet_MA-R00991 → 15H-11,12-EETA  (cytosol)
   Genes: Cyp19a1

685. (reversible) (arm)
   15H-11,12-EETA → pmet_MA-R00991_REV  (cytosol)
   Genes: Cyp19a1 or Cyp1a1 or Cyp1a2 or Cyp1b1 or Cyp2a4 or Cyp2b13 or Cyp2b19 or Cyp2b9 or Cyp2c29 or Cyp2c38 or Cyp2c39 or Cyp2c55 or Cyp2c65 or Cyp2c66 or Cyp2d22 or Cyp2e1 or Cyp2f2 or Cyp2j6 or Cyp2j9 or Cyp2s1 or Cyp2u1 or Cyp3a13 or Cyp3a25 or Cyp3a57 or Cyp3a59 or Cyp4b1 or Cyp4f14 or Cyp4x1

686. (reversible) (No1)
   2.1701e-06 prot_P28649 + pmet_MA-R00991_REV → 15(S)-HPETE  (cytosol)
   Genes: Cyp19a1

687. (No1)
   15(S)-HPETE + O2 + 2.0276e-05 prot_P48999 → 5,6-epoxytetraene + H2O2  (cytosol)
   Genes: Alox5

688. (arm)
   5,6-epoxytetraene + H2O → pmet_MA-R01020  (cytosol)
   Genes: Ephx1 or Ephx2

689. (No1)
   5.2411e-06 prot_Q9D379 + pmet_MA-R01020 → lipoxin B4  (cytosol)
   Genes: Ephx1

690. (reversible) (arm)
   lipoxin B4 → pmet_MA-R01020_REV  (cytosol)
   Genes: Ephx1 or Ephx2

691. (reversible) (No1)
   5.2411e-06 prot_Q9D379 + pmet_MA-R01020_REV → 5,6-epoxytetraene + H2O  (cytosol)
   Genes: Ephx1

692. (arm)
   5,6-epoxytetraene + H2O → pmet_MA-R01025  (cytosol)
   Genes: Ephx1 or Ephx2

693. (No1)
   5.2411e-06 prot_Q9D379 + pmet_MA-R01025 → lipoxin A4  (cytosol)
   Genes: Ephx1

694. (reversible) (arm)
   lipoxin A4 → pmet_MA-R01025_REV  (cytosol)
   Genes: Ephx1 or Ephx2

695. (reversible) (No1)
   5.2411e-06 prot_Q9D379 + pmet_MA-R01025_REV → 5,6-epoxytetraene + H2O  (cytosol)
   Genes: Ephx1

696. (reversible) (No2)
   1.0404e-05 prot_P34914 + pmet_MA-R01025_REV → 5,6-epoxytetraene + H2O  (cytosol)
   Genes: Ephx2

697. (No2)
   1.0404e-05 prot_P34914 + pmet_MA-R01025 → lipoxin A4  (cytosol)
   Genes: Ephx2

698. (reversible) (No2)
   1.0404e-05 prot_P34914 + pmet_MA-R01020_REV → 5,6-epoxytetraene + H2O  (cytosol)
   Genes: Ephx2

699. (No2)
   1.0404e-05 prot_P34914 + pmet_MA-R01020 → lipoxin B4  (cytosol)
   Genes: Ephx2

700. (reversible) (arm)
   15(S)-HPETE + 2 GSH → pmet_MA-R00988_REV  (cytosol)
   Genes: Gpx1 or Gpx2 or Gpx3 or Gpx4 or Gpx5 or Gpx6 or Gpx7 or Gpx8 or Prdx6

701. (reversible) (No1)
   1.3607e-06 prot_P11352 + pmet_MA-R00988_REV → 15(S)-HETE + GSSG + H2O  (cytosol)
   Genes: Gpx1

702. MA-R00989, EC 1.1.1.232
   15(S)-HETE + NADP+ → 15-oxoETE + H+ + NADPH  (cytosol)

703. MA-R00990, EC 1.1.1.232
   15(S)-HETE + NAD+ → 15-oxoETE + H+ + NADH  (cytosol)

704. (reversible) (No2)
   1.3607e-06 prot_Q9JHC0 + pmet_MA-R00988_REV → 15(S)-HETE + GSSG + H2O  (cytosol)
   Genes: Gpx2

705. (reversible) (No3)
   1.3607e-06 prot_P46412 + pmet_MA-R00988_REV → 15(S)-HETE + GSSG + H2O  (cytosol)
   Genes: Gpx3

706. (reversible) (No4)
   3.0525e-06 prot_O70325 + pmet_MA-R00988_REV → 15(S)-HETE + GSSG + H2O  (cytosol)
   Genes: Gpx4

707. (reversible) (No5)
   1.3607e-06 prot_P21765 + pmet_MA-R00988_REV → 15(S)-HETE + GSSG + H2O  (cytosol)
   Genes: Gpx5

708. (reversible) (No6)
   1.3607e-06 prot_Q91WR8 + pmet_MA-R00988_REV → 15(S)-HETE + GSSG + H2O  (cytosol)
   Genes: Gpx6

709. (reversible) (No7)
   1.3607e-06 prot_Q99LJ6 + pmet_MA-R00988_REV → 15(S)-HETE + GSSG + H2O  (cytosol)
   Genes: Gpx7

710. (reversible) (No8)
   1.3607e-06 prot_Q9D7B7 + pmet_MA-R00988_REV → 15(S)-HETE + GSSG + H2O  (cytosol)
   Genes: Gpx8

711. (reversible) (No9)
   1.3607e-06 prot_P99029 + pmet_MA-R00988_REV → 15(S)-HETE + GSSG + H2O  (cytosol)
   Genes: Prdx6

712. (reversible) (arm)
   15(S)-HPETE → pmet_MA-R00993_REV  (cytosol)
   Genes: Cyp19a1 or Cyp1a1 or Cyp1a2 or Cyp1b1 or Cyp2a4 or Cyp2b13 or Cyp2b19 or Cyp2b9 or Cyp2c29 or Cyp2c38 or Cyp2c39 or Cyp2c55 or Cyp2c65 or Cyp2c66 or Cyp2d22 or Cyp2e1 or Cyp2f2 or Cyp2j6 or Cyp2j9 or Cyp2s1 or Cyp2u1 or Cyp3a13 or Cyp3a25 or Cyp3a57 or Cyp3a59 or Cyp4b1 or Cyp4f14 or Cyp4x1

713. (reversible) (No1)
   2.1701e-06 prot_P28649 + pmet_MA-R00993_REV → 11h-14,15-EETA  (cytosol)
   Genes: Cyp19a1

714. (arm)
   11h-14,15-EETA → pmet_MA-R00993  (cytosol)
   Genes: Cyp19a1 or Cyp1a1 or Cyp1a2 or Cyp1b1 or Cyp2a4 or Cyp2b13 or Cyp2b19 or Cyp2b9 or Cyp2c29 or Cyp2c38 or Cyp2c39 or Cyp2c55 or Cyp2c65 or Cyp2c66 or Cyp2d22 or Cyp2e1 or Cyp2f2 or Cyp2j6 or Cyp2j9 or Cyp2s1 or Cyp2u1 or Cyp3a13 or Cyp3a25 or Cyp3a57 or Cyp3a59 or Cyp4b1 or Cyp4f14 or Cyp4x1

715. (No1)
   2.1701e-06 prot_P28649 + pmet_MA-R00993 → 15(S)-HPETE  (cytosol)
   Genes: Cyp19a1

716. (reversible) (No1)
   15(S)-HPETE + 5.8814e-06 prot_P39655 → 14,15-DiHETE  (cytosol)
   Genes: Alox12

717. (No1)
   14,15-DiHETE + 5.8814e-06 prot_P39655 → 15(S)-HPETE  (cytosol)
   Genes: Alox12

718. (No1)
   14,15-DiHETE + 2 H+ + O2 + 2.0276e-05 prot_P48999 → H2O + lipoxin B4  (cytosol)
   Genes: Alox5

719. (No2)
   2.9551e-10 prot_P00184 + pmet_MA-R00993 → 15(S)-HPETE  (cytosol)
   Genes: Cyp1a1

720. (No3)
   2.9551e-10 prot_P00186 + pmet_MA-R00993 → 15(S)-HPETE  (cytosol)
   Genes: Cyp1a2

721. (No4)
   2.9551e-10 prot_Q64429 + pmet_MA-R00993 → 15(S)-HPETE  (cytosol)
   Genes: Cyp1b1

722. (No5)
   2.1701e-06 prot_P15392 + pmet_MA-R00993 → 15(S)-HPETE  (cytosol)
   Genes: Cyp2a4

723. (No6)
   2.1701e-06 prot_O55071 + pmet_MA-R00993 → 15(S)-HPETE  (cytosol)
   Genes: Cyp2b19

724. (No7)
   2.1701e-06 prot_P12790 + pmet_MA-R00993 → 15(S)-HPETE  (cytosol)
   Genes: Cyp2b9

725. (No8)
   2.1701e-06 prot_Q64458 + pmet_MA-R00993 → 15(S)-HPETE  (cytosol)
   Genes: Cyp2c29

726. (No9)
   2.1701e-06 prot_P56655 + pmet_MA-R00993 → 15(S)-HPETE  (cytosol)
   Genes: Cyp2c38

727. (No10)
   2.1701e-06 prot_P56656 + pmet_MA-R00993 → 15(S)-HPETE  (cytosol)
   Genes: Cyp2c39

728. (No11)
   2.1701e-06 prot_Q9D816 + pmet_MA-R00993 → 15(S)-HPETE  (cytosol)
   Genes: Cyp2c55

729. (No12)
   2.9394e-05 prot_Q05421 + pmet_MA-R00993 → 15(S)-HPETE  (cytosol)

730. (No13)
   2.1701e-06 prot_P33267 + pmet_MA-R00993 → 15(S)-HPETE  (cytosol)

731. (No14)
   2.1701e-06 prot_O54750 + pmet_MA-R00993 → 15(S)-HPETE  (cytosol)

732. (No15)
   2.1701e-06 prot_Q9DBX6 + pmet_MA-R00993 → 15(S)-HPETE  (cytosol)
   Genes: Cyp2e1

733. (No16)
   2.1701e-06 prot_Q9CX98 + pmet_MA-R00993 → 15(S)-HPETE  (cytosol)
   Genes: Cyp2f2

734. (No17)
   2.1701e-06 prot_Q64464 + pmet_MA-R00993 → 15(S)-HPETE  (cytosol)
   Genes: Cyp2j6

735. (No18)
   2.1701e-06 prot_O09158 + pmet_MA-R00993 → 15(S)-HPETE  (cytosol)

736. (No19)
   2.1701e-06 prot_Q64462 + pmet_MA-R00993 → 15(S)-HPETE  (cytosol)
   Genes: Cyp2s1

737. (No20)
   2.1701e-06 prot_Q9EP75 + pmet_MA-R00993 → 15(S)-HPETE  (cytosol)
   Genes: Cyp2u1

738. (No21)
   2.1701e-06 prot_Q6A152 + pmet_MA-R00993 → 15(S)-HPETE  (cytosol)
   Genes: Cyp3a13

739. (reversible) (arm)
   11h-14,15-EETA + H2O → pmet_MA-R00994_REV  (cytosol)
   Genes: Cyp19a1 or Cyp1a1 or Cyp1a2 or Cyp1b1 or Cyp2a4 or Cyp2b13 or Cyp2b19 or Cyp2b9 or Cyp2c29 or Cyp2c38 or Cyp2c39 or Cyp2c55 or Cyp2c65 or Cyp2c66 or Cyp2d22 or Cyp2e1 or Cyp2f2 or Cyp2j6 or Cyp2j9 or Cyp2s1 or Cyp2u1 or Cyp3a13 or Cyp3a25 or Cyp3a57 or Cyp3a59 or Cyp4b1 or Cyp4f14 or Cyp4x1

740. (reversible) (No1)
   2.1701e-06 prot_P28649 + pmet_MA-R00994_REV → 11,14,15-THETA  (cytosol)
   Genes: Cyp19a1

741. (arm)
   11,14,15-THETA → pmet_MA-R00994  (cytosol)
   Genes: Cyp19a1 or Cyp1a1 or Cyp1a2 or Cyp1b1 or Cyp2a4 or Cyp2b13 or Cyp2b19 or Cyp2b9 or Cyp2c29 or Cyp2c38 or Cyp2c39 or Cyp2c55 or Cyp2c65 or Cyp2c66 or Cyp2d22 or Cyp2e1 or Cyp2f2 or Cyp2j6 or Cyp2j9 or Cyp2s1 or Cyp2u1 or Cyp3a13 or Cyp3a25 or Cyp3a57 or Cyp3a59 or Cyp4b1 or Cyp4f14 or Cyp4x1

742. (No1)
   2.1701e-06 prot_P28649 + pmet_MA-R00994 → 11h-14,15-EETA + H2O  (cytosol)
   Genes: Cyp19a1

743. (No2)
   2.9551e-10 prot_P00184 + pmet_MA-R00994 → 11h-14,15-EETA + H2O  (cytosol)
   Genes: Cyp1a1

744. (No3)
   2.9551e-10 prot_P00186 + pmet_MA-R00994 → 11h-14,15-EETA + H2O  (cytosol)
   Genes: Cyp1a2

745. (No4)
   2.9551e-10 prot_Q64429 + pmet_MA-R00994 → 11h-14,15-EETA + H2O  (cytosol)
   Genes: Cyp1b1

746. (No5)
   2.1701e-06 prot_P15392 + pmet_MA-R00994 → 11h-14,15-EETA + H2O  (cytosol)
   Genes: Cyp2a4

747. (No6)
   2.1701e-06 prot_O55071 + pmet_MA-R00994 → 11h-14,15-EETA + H2O  (cytosol)
   Genes: Cyp2b19

748. (No7)
   2.1701e-06 prot_P12790 + pmet_MA-R00994 → 11h-14,15-EETA + H2O  (cytosol)
   Genes: Cyp2b9

749. (No8)
   2.1701e-06 prot_Q64458 + pmet_MA-R00994 → 11h-14,15-EETA + H2O  (cytosol)
   Genes: Cyp2c29

750. (No9)
   2.1701e-06 prot_P56655 + pmet_MA-R00994 → 11h-14,15-EETA + H2O  (cytosol)
   Genes: Cyp2c38

751. (No10)
   2.1701e-06 prot_P56656 + pmet_MA-R00994 → 11h-14,15-EETA + H2O  (cytosol)
   Genes: Cyp2c39

752. (No11)
   2.1701e-06 prot_Q9D816 + pmet_MA-R00994 → 11h-14,15-EETA + H2O  (cytosol)
   Genes: Cyp2c55

753. (No12)
   2.9394e-05 prot_Q05421 + pmet_MA-R00994 → 11h-14,15-EETA + H2O  (cytosol)

754. (No13)
   2.1701e-06 prot_P33267 + pmet_MA-R00994 → 11h-14,15-EETA + H2O  (cytosol)

755. (No14)
   2.1701e-06 prot_O54750 + pmet_MA-R00994 → 11h-14,15-EETA + H2O  (cytosol)

756. (No15)
   2.1701e-06 prot_Q9DBX6 + pmet_MA-R00994 → 11h-14,15-EETA + H2O  (cytosol)
   Genes: Cyp2e1

757. (No16)
   2.1701e-06 prot_Q9CX98 + pmet_MA-R00994 → 11h-14,15-EETA + H2O  (cytosol)
   Genes: Cyp2f2

758. (No17)
   2.1701e-06 prot_Q64464 + pmet_MA-R00994 → 11h-14,15-EETA + H2O  (cytosol)
   Genes: Cyp2j6

759. (No18)
   2.1701e-06 prot_O09158 + pmet_MA-R00994 → 11h-14,15-EETA + H2O  (cytosol)

760. (No19)
   2.1701e-06 prot_Q64462 + pmet_MA-R00994 → 11h-14,15-EETA + H2O  (cytosol)
   Genes: Cyp2s1

761. (No20)
   2.1701e-06 prot_Q9EP75 + pmet_MA-R00994 → 11h-14,15-EETA + H2O  (cytosol)
   Genes: Cyp2u1

762. (No21)
   2.1701e-06 prot_Q6A152 + pmet_MA-R00994 → 11h-14,15-EETA + H2O  (cytosol)
   Genes: Cyp3a13

763. (reversible) (No2)
   2.9551e-10 prot_P00184 + pmet_MA-R00994_REV → 11,14,15-THETA  (cytosol)
   Genes: Cyp1a1

764. (reversible) (No3)
   2.9551e-10 prot_P00186 + pmet_MA-R00994_REV → 11,14,15-THETA  (cytosol)
   Genes: Cyp1a2

765. (reversible) (No4)
   2.9551e-10 prot_Q64429 + pmet_MA-R00994_REV → 11,14,15-THETA  (cytosol)
   Genes: Cyp1b1

766. (reversible) (No5)
   2.1701e-06 prot_P15392 + pmet_MA-R00994_REV → 11,14,15-THETA  (cytosol)
   Genes: Cyp2a4

767. (reversible) (No6)
   2.1701e-06 prot_O55071 + pmet_MA-R00994_REV → 11,14,15-THETA  (cytosol)
   Genes: Cyp2b19

768. (reversible) (No7)
   2.1701e-06 prot_P12790 + pmet_MA-R00994_REV → 11,14,15-THETA  (cytosol)
   Genes: Cyp2b9

769. (reversible) (No8)
   2.1701e-06 prot_Q64458 + pmet_MA-R00994_REV → 11,14,15-THETA  (cytosol)
   Genes: Cyp2c29

770. (reversible) (No9)
   2.1701e-06 prot_P56655 + pmet_MA-R00994_REV → 11,14,15-THETA  (cytosol)
   Genes: Cyp2c38

771. (reversible) (No10)
   2.1701e-06 prot_P56656 + pmet_MA-R00994_REV → 11,14,15-THETA  (cytosol)
   Genes: Cyp2c39

772. (reversible) (No11)
   2.1701e-06 prot_Q9D816 + pmet_MA-R00994_REV → 11,14,15-THETA  (cytosol)
   Genes: Cyp2c55

773. (reversible) (No12)
   2.9394e-05 prot_Q05421 + pmet_MA-R00994_REV → 11,14,15-THETA  (cytosol)

774. (reversible) (No13)
   2.1701e-06 prot_P33267 + pmet_MA-R00994_REV → 11,14,15-THETA  (cytosol)

775. (reversible) (No14)
   2.1701e-06 prot_O54750 + pmet_MA-R00994_REV → 11,14,15-THETA  (cytosol)

776. (reversible) (No15)
   2.1701e-06 prot_Q9DBX6 + pmet_MA-R00994_REV → 11,14,15-THETA  (cytosol)
   Genes: Cyp2e1

777. (reversible) (No16)
   2.1701e-06 prot_Q9CX98 + pmet_MA-R00994_REV → 11,14,15-THETA  (cytosol)
   Genes: Cyp2f2

778. (reversible) (No17)
   2.1701e-06 prot_Q64464 + pmet_MA-R00994_REV → 11,14,15-THETA  (cytosol)
   Genes: Cyp2j6

779. (reversible) (No18)
   2.1701e-06 prot_O09158 + pmet_MA-R00994_REV → 11,14,15-THETA  (cytosol)

780. (reversible) (No19)
   2.1701e-06 prot_Q64462 + pmet_MA-R00994_REV → 11,14,15-THETA  (cytosol)
   Genes: Cyp2s1

781. (reversible) (No20)
   2.1701e-06 prot_Q9EP75 + pmet_MA-R00994_REV → 11,14,15-THETA  (cytosol)
   Genes: Cyp2u1

782. (reversible) (No21)
   2.1701e-06 prot_Q6A152 + pmet_MA-R00994_REV → 11,14,15-THETA  (cytosol)
   Genes: Cyp3a13

783. (reversible) (No2)
   2.9551e-10 prot_P00184 + pmet_MA-R00993_REV → 11h-14,15-EETA  (cytosol)
   Genes: Cyp1a1

784. (reversible) (No3)
   2.9551e-10 prot_P00186 + pmet_MA-R00993_REV → 11h-14,15-EETA  (cytosol)
   Genes: Cyp1a2

785. (reversible) (No4)
   2.9551e-10 prot_Q64429 + pmet_MA-R00993_REV → 11h-14,15-EETA  (cytosol)
   Genes: Cyp1b1

786. (reversible) (No5)
   2.1701e-06 prot_P15392 + pmet_MA-R00993_REV → 11h-14,15-EETA  (cytosol)
   Genes: Cyp2a4

787. (reversible) (No6)
   2.1701e-06 prot_O55071 + pmet_MA-R00993_REV → 11h-14,15-EETA  (cytosol)
   Genes: Cyp2b19

788. (reversible) (No7)
   2.1701e-06 prot_P12790 + pmet_MA-R00993_REV → 11h-14,15-EETA  (cytosol)
   Genes: Cyp2b9

789. (reversible) (No8)
   2.1701e-06 prot_Q64458 + pmet_MA-R00993_REV → 11h-14,15-EETA  (cytosol)
   Genes: Cyp2c29

790. (reversible) (No9)
   2.1701e-06 prot_P56655 + pmet_MA-R00993_REV → 11h-14,15-EETA  (cytosol)
   Genes: Cyp2c38

791. (reversible) (No10)
   2.1701e-06 prot_P56656 + pmet_MA-R00993_REV → 11h-14,15-EETA  (cytosol)
   Genes: Cyp2c39

792. (reversible) (No11)
   2.1701e-06 prot_Q9D816 + pmet_MA-R00993_REV → 11h-14,15-EETA  (cytosol)
   Genes: Cyp2c55

793. (reversible) (No12)
   2.9394e-05 prot_Q05421 + pmet_MA-R00993_REV → 11h-14,15-EETA  (cytosol)

794. (reversible) (No13)
   2.1701e-06 prot_P33267 + pmet_MA-R00993_REV → 11h-14,15-EETA  (cytosol)

795. (reversible) (No14)
   2.1701e-06 prot_O54750 + pmet_MA-R00993_REV → 11h-14,15-EETA  (cytosol)

796. (reversible) (No15)
   2.1701e-06 prot_Q9DBX6 + pmet_MA-R00993_REV → 11h-14,15-EETA  (cytosol)
   Genes: Cyp2e1

797. (reversible) (No16)
   2.1701e-06 prot_Q9CX98 + pmet_MA-R00993_REV → 11h-14,15-EETA  (cytosol)
   Genes: Cyp2f2

798. (reversible) (No17)
   2.1701e-06 prot_Q64464 + pmet_MA-R00993_REV → 11h-14,15-EETA  (cytosol)
   Genes: Cyp2j6

799. (reversible) (No18)
   2.1701e-06 prot_O09158 + pmet_MA-R00993_REV → 11h-14,15-EETA  (cytosol)

800. (reversible) (No19)
   2.1701e-06 prot_Q64462 + pmet_MA-R00993_REV → 11h-14,15-EETA  (cytosol)
   Genes: Cyp2s1

801. (reversible) (No20)
   2.1701e-06 prot_Q9EP75 + pmet_MA-R00993_REV → 11h-14,15-EETA  (cytosol)
   Genes: Cyp2u1

802. (reversible) (No21)
   2.1701e-06 prot_Q6A152 + pmet_MA-R00993_REV → 11h-14,15-EETA  (cytosol)
   Genes: Cyp3a13

803. (reversible) (No2)
   2.9551e-10 prot_P00184 + pmet_MA-R00991_REV → 15(S)-HPETE  (cytosol)
   Genes: Cyp1a1

804. (reversible) (No3)
   2.9551e-10 prot_P00186 + pmet_MA-R00991_REV → 15(S)-HPETE  (cytosol)
   Genes: Cyp1a2

805. (reversible) (No4)
   2.9551e-10 prot_Q64429 + pmet_MA-R00991_REV → 15(S)-HPETE  (cytosol)
   Genes: Cyp1b1

806. (reversible) (No5)
   2.1701e-06 prot_P15392 + pmet_MA-R00991_REV → 15(S)-HPETE  (cytosol)
   Genes: Cyp2a4

807. (reversible) (No6)
   2.1701e-06 prot_O55071 + pmet_MA-R00991_REV → 15(S)-HPETE  (cytosol)
   Genes: Cyp2b19

808. (reversible) (No7)
   2.1701e-06 prot_P12790 + pmet_MA-R00991_REV → 15(S)-HPETE  (cytosol)
   Genes: Cyp2b9

809. (reversible) (No8)
   2.1701e-06 prot_Q64458 + pmet_MA-R00991_REV → 15(S)-HPETE  (cytosol)
   Genes: Cyp2c29

810. (reversible) (No9)
   2.1701e-06 prot_P56655 + pmet_MA-R00991_REV → 15(S)-HPETE  (cytosol)
   Genes: Cyp2c38

Subsystem: Arachidonic acid metabolism